Pathway: Metabolic pathways - Bradyrhizobium brasilense CB627 (part 9 of 10)
KEGG pathway bbra01100
Organism: Bradyrhizobium brasilense CB627 (Prokaryotes > Bacteria > Alphaproteobacteria > Bradyrhizobium)
The steps and any description are KEGG's general ones. This genome's genes are matched to them by orthology.

## Further reactions
3-Hydroxypimeloyl-CoA <=> 3-Oxopimeloyl-CoA. 3-Hydroxypimeloyl-CoA + NAD+ <=> 3-Oxopimeloyl-CoA + NADH + H+ (R05305, EC 1.1.1.35). Catalysed by 3-hydroxyacyl-CoA dehydrogenase / enoyl-CoA hydratase / 3-hydroxybutyryl-CoA epimerase: QA636_09320, QA636_39990; 3-hydroxyacyl-CoA dehydrogenase: QA636_40330.
3-Oxopimeloyl-CoA <=> Glutaryl-CoA. 3-Oxopimeloyl-CoA + CoA <=> Glutaryl-CoA + Acetyl-CoA (R05586, EC 2.3.1.16). Catalysed by acetyl-CoA acyltransferase: QA636_06845, QA636_10140, QA636_40320, QA636_40650.
Biotin <=> Biotinyl-5'-AMP. ATP + Biotin <=> Diphosphate + Biotinyl-5'-AMP (R01074, EC 6.3.4.15). Catalysed by BirA family transcriptional regulator, biotin operon repressor / biotin---[acetyl-CoA-carboxylase] ligase: QA636_21555.
Biotinyl-5'-AMP <=> Holo-[carboxylase]. Biotinyl-5'-AMP + Apo-[carboxylase] <=> AMP + Holo-[carboxylase] (R05145, EC 6.3.4.15). Catalysed by BirA family transcriptional regulator, biotin operon repressor / biotin---[acetyl-CoA-carboxylase] ligase: QA636_21555.
(S)-Allantoin <=> (R)(-)-Allantoin (R03925, EC 5.1.99.3). Catalysed by allantoin racemase: QA636_20035, QA636_41245.
Allantoate <=> (S)-Ureidoglycine. Allantoate + H2O <=> (S)-Ureidoglycine + Ammonia + CO2 (R02423, EC 3.5.3.9). Catalysed by allantoate deiminase: QA636_31975.
Urea <=> Urea-1-carboxylate. ATP + Urea + HCO3- <=> ADP + Orthophosphate + Urea-1-carboxylate (R00774, EC 6.3.4.6). Catalysed by urea/guanidine carboxylase: uca (QA636_37960).
Urea-1-carboxylate <=> CO2. Urea-1-carboxylate + H2O <=> 2 CO2 + 2 Ammonia (R00005, EC 3.5.1.54). Catalysed by allophanate hydrolase: atzF (QA636_04200).
Urea <=> HCO3-. Urea + 2 H2O <=> HCO3- + 2 Ammonia (R13420, EC 3.5.1.5). Catalysed by urease subunit alpha: ureC (QA636_39545); urease subunit beta: QA636_39555; urease subunit gamma: QA636_39560.
HCO3- <=> CO2. HCO3- + H+ <=> CO2 + H2O (R10092, EC 4.2.1.1). Catalysed by carbonic anhydrase: QA636_01905, QA636_16780, QA636_33570.
alpha-Maltose 1-phosphate <=> Amylose. alpha-Maltose 1-phosphate + Amylose(n) <=> Orthophosphate + Amylose(n+2) (R09994, EC 2.4.99.16). Catalysed by starch synthase (maltosyl-transferring): QA636_12475.
Starch <=> Dextrin. Starch <=> Dextrin + Maltose (R02112, EC 3.2.1.1). Catalysed by maltose alpha-D-glucosyltransferase / alpha-amylase: treS (QA636_12470), QA636_42280.
Maltodextrin <=> Maltose. Maltodextrin + H2O <=> Maltose (R11262, EC 3.2.1.1). Catalysed by maltose alpha-D-glucosyltransferase / alpha-amylase: treS, QA636_42280.
Maltose <=> D-Glucose. Maltose + H2O <=> 2 D-Glucose (R00028, EC 3.2.1.20). Catalysed by alpha-glucosidase: QA636_42285.
Maltose <=> alpha,alpha-Trehalose (R01557, EC 5.4.99.16). Catalysed by maltose alpha-D-glucosyltransferase / alpha-amylase: treS, QA636_42280.
Maltose <=> D-Glucose. Amylose + n D-Glucose <=> n Maltose (R05196, EC 2.4.1.25). Catalysed by 4-alpha-glucanotransferase: QA636_12480.
4a-Hydroxytetrahydrobiopterin <=> Dihydrobiopterin. 4a-Hydroxytetrahydrobiopterin <=> Dihydrobiopterin + H2O (R04734, EC 4.2.1.96). Catalysed by 4a-hydroxytetrahydrobiopterin dehydratase: QA636_01690.
Tetrahydrobiopterin <=> 7,8-Dihydrobiopterin. Tetrahydrobiopterin + NADP+ <=> 7,8-Dihydrobiopterin + NADPH + H+ (R11765, EC 1.5.1.3). Catalysed by dihydrofolate reductase: QA636_13615.
Naringenin <=> Naringenin 7-O-beta-D-glucoside. Naringenin 7-O-beta-D-glucoside + H2O <=> Naringenin + beta-D-Glucose (R13081, EC 3.2.1.21). Catalysed by beta-glucosidase: QA636_10460.
Tyramine <=> 4-Hydroxyphenylacetaldehyde. Tyramine + H2O + Oxygen <=> 4-Hydroxyphenylacetaldehyde + Ammonia + Hydrogen peroxide (R02382, EC 1.4.3.21, 1.4.3.4). Catalysed by monoamine oxidase: QA636_01600, QA636_32635; primary-amine oxidase: QA636_28675.
1,3-Diaminopropane <=> 3-Aminopropanal. 1,3-Diaminopropane + Oxygen + H2O <=> 3-Aminopropanal + Ammonia + Hydrogen peroxide (R03139, EC 1.4.3.21). Catalysed by primary-amine oxidase: QA636_28675.
Ectoine <=> 5-Hydroxyectoine. Ectoine + 2-Oxoglutarate + Oxygen <=> 5-Hydroxyectoine + Succinate + CO2 (R08050, EC 1.14.11.55). Catalysed by ectoine hydroxylase: thpD (QA636_05155).
(S)-4-Hydroxymandelonitrile <=> Dhurrin. Dhurrin + H2O <=> (S)-4-Hydroxymandelonitrile + beta-D-Glucose (R10035, EC 3.2.1.21). Catalysed by beta-glucosidase: QA636_10460.
Galactosylceramide <=> Sulfatide. Sulfatide + H2O <=> Galactosylceramide + Sulfate (R04856, EC 3.1.6.1). Catalysed by arylsulfatase: QA636_05205, QA636_11160, QA636_16610, QA636_16615, QA636_27770.
Reduced FMN <=> FMN. Reduced FMN + NADP+ <=> FMN + NADPH + H+ (R05706, EC 1.5.1.38). Catalysed by FMN reductase: QA636_34805.
Reduced FMN <=> Dimethylbenzimidazole. Reduced FMN + Oxygen <=> Dimethylbenzimidazole + D-Erythrose 4-phosphate + H2O (R09083, EC 1.13.11.79). Catalysed by 5,6-dimethylbenzimidazole synthase: bluB (QA636_29050).
2-Hydroxyhepta-2,4-dienedioate <=> 2,4-Dihydroxyhept-2-enedioate. 2-Hydroxyhepta-2,4-dienedioate + H2O <=> 2,4-Dihydroxyhept-2-enedioate (R06897, EC 4.2.1.-). Catalysed by 2-oxo-hept-3-ene-1,7-dioate hydratase: hpaH (QA636_30535).
2-Oxohept-3-enedioate <=> 2,4-Dihydroxyhept-2-enedioate. 2-Oxohept-3-enedioate + H2O <=> 2,4-Dihydroxyhept-2-enedioate (R04132, EC 4.2.1.-). Catalysed by 2-oxo-hept-3-ene-1,7-dioate hydratase: hpaH.
Formaldehyde <=> S-(Hydroxymethyl)glutathione. Glutathione + Formaldehyde <=> S-(Hydroxymethyl)glutathione (R06982, EC 4.4.1.22). Catalysed by S-(hydroxymethyl)glutathione synthase: gfa (QA636_14500).
S-(Hydroxymethyl)glutathione <=> S-Formylglutathione. S-(Hydroxymethyl)glutathione + NAD+ <=> S-Formylglutathione + NADH + H+ (R06983, EC 1.1.1.284). Catalysed by S-(hydroxymethyl)glutathione dehydrogenase / alcohol dehydrogenase: QA636_14495, QA636_29345, QA636_40685.
S-Formylglutathione <=> Formate. S-Formylglutathione + H2O <=> Formate + Glutathione (R00527, EC 3.1.2.12). Catalysed by S-formylglutathione hydrolase: fghA (QA636_14460).
Methylamine <=> N-Methyl-L-glutamate. Methylamine + L-Glutamate <=> Ammonia + N-Methyl-L-glutamate (R01586, EC 2.1.1.21). Catalysed by methylamine---glutamate N-methyltransferase subunit A: QA636_35645; methylamine---glutamate N-methyltransferase subunit B: QA636_35640; methylamine---glutamate N-methyltransferase subunit C: QA636_35635.
D-Galacturonate <=> D-Galactaro-1,5-lactone. D-Galacturonate + NAD+ <=> D-Galactaro-1,5-lactone + NADH + H+ (R10841, EC 1.1.1.203). Catalysed by uronate dehydrogenase: QA636_31250.
D-Galactaro-1,4-lactone <=> 5-Dehydro-4-deoxy-D-glucarate (R10847, EC 5.5.1.27). Catalysed by D-galactarolactone cycloisomerase: QA636_34465.
Acetone <=> Methyl acetate. Acetone + NADPH + H+ + Oxygen <=> Methyl acetate + NADP+ + H2O (R10704, EC 1.14.13.226). Catalysed by acetone monooxygenase (methyl acetate-forming): QA636_02415.
Methyl acetate <=> Acetate. Methyl acetate + H2O <=> Acetate + Methanol (R10705, EC 3.1.1.114). Catalysed by methyl acetate hydrolase: QA636_00105, QA636_02420.
Molybdoenzyme molybdenum cofactor <=> Guanylyl molybdenum cofactor. Molybdoenzyme molybdenum cofactor + GTP <=> Guanylyl molybdenum cofactor + Diphosphate (R11581, EC 2.7.7.77). Catalysed by molybdenum cofactor guanylyltransferase: mobA (QA636_13900).
Dopamine <=> 3,4-Dihydroxyphenylacetaldehyde. Dopamine + H2O + Oxygen <=> 3,4-Dihydroxyphenylacetaldehyde + Ammonia + Hydrogen peroxide (R04300, EC 1.4.3.21, 1.4.3.4). Catalysed by monoamine oxidase: QA636_01600, QA636_32635; primary-amine oxidase: QA636_28675.
3-Methoxytyramine <=> 3-Methoxy-4-hydroxyphenylacetaldehyde. 3-Methoxytyramine + H2O + Oxygen <=> 3-Methoxy-4-hydroxyphenylacetaldehyde + Hydrogen peroxide + Ammonia (R04890, EC 1.4.3.4). Catalysed by monoamine oxidase: QA636_01600, QA636_32635.
5-Oxoproline <=> L-Glutamate. ATP + 5-Oxoproline + 2 H2O <=> ADP + Orthophosphate + L-Glutamate (R00251, EC 3.5.2.9). Catalysed by 5-oxoprolinase (ATP-hydrolysing) subunit A: QA636_22855, pxpA (QA636_28190).
Propanoate <=> Propanoyl-CoA. ATP + Propanoate + CoA <=> AMP + Diphosphate + Propanoyl-CoA (R00925, EC 6.2.1.1, 6.2.1.17). Catalysed by acetyl-CoA synthetase: acs, QA636_26180, QA636_36765; propionyl-CoA synthetase: QA636_39095.
Propanoate <=> Propanoyl-CoA. Acetyl-CoA + Propanoate <=> Acetate + Propanoyl-CoA (R00928, EC 2.8.3.1). Catalysed by propionate CoA-transferase: QA636_11930.
Propanoate <=> Propanoyl phosphate. ATP + Propanoate <=> ADP + Propanoyl phosphate (R01353, EC 2.7.2.1). Catalysed by acetate kinase: QA636_15275, QA636_22440.
D-Tagatose 6-phosphate <=> D-Tagatose 1,6-bisphosphate. D-Tagatose 6-phosphate + ATP <=> D-Tagatose 1,6-bisphosphate + ADP (R03236, EC 2.7.1.11). Catalysed by ATP-dependent phosphofructokinase / diphosphate-dependent phosphofructokinase: QA636_31915.
D-Tagatose 1,6-bisphosphate <=> D-Glyceraldehyde 3-phosphate. D-Tagatose 1,6-bisphosphate <=> Glycerone phosphate + D-Glyceraldehyde 3-phosphate (R01069, EC 4.1.2.40). Catalysed by tagatose 1,6-diphosphate aldolase: QA636_11450.
myo-Inositol 4-phosphate <=> myo-Inositol. myo-Inositol 4-phosphate + H2O <=> myo-Inositol + Orthophosphate (R01186, EC 3.1.3.25). Catalysed by myo-inositol-1(or 4)-monophosphatase: QA636_37220, QA636_38485.
Glycerone <=> Glycerone phosphate. Phosphoenolpyruvate + Glycerone <=> Pyruvate + Glycerone phosphate (R01012, EC 2.7.1.121). Catalysed by phosphoenolpyruvate---glycerone phosphotransferase subunit DhaK: dhaK (QA636_11510); phosphoenolpyruvate---glycerone phosphotransferase subunit DhaL: dhaL (QA636_11485).
Agmatine <=> N-Carbamoylputrescine. Agmatine + H2O <=> N-Carbamoylputrescine + Ammonia (R01416, EC 3.5.3.12). Catalysed by agmatine deiminase: QA636_17580, QA636_27615.
N-Carbamoylputrescine <=> Putrescine. N-Carbamoylputrescine + H2O <=> Putrescine + CO2 + Ammonia (R01152, EC 3.5.1.53). Catalysed by N-carbamoylputrescine amidase: QA636_25895.
4-Aminobutyraldehyde <=> 4-Aminobutanoate. 4-Aminobutyraldehyde + NADP+ + H2O <=> 4-Aminobutanoate + NADPH + H+ (R01986, EC 1.2.1.3). Catalysed by aldehyde dehydrogenase (NAD+): QA636_31260, QA636_31330, QA636_32960, QA636_34970, QA636_37740.
4-Aminobutyraldehyde <=> 4-Aminobutanoate. 4-Aminobutyraldehyde + NAD+ + H2O <=> 4-Aminobutanoate + NADH + H+ (R02549, EC 1.2.1.3). Catalysed by aldehyde dehydrogenase (NAD+): QA636_31260, QA636_31330, QA636_32960, QA636_34970, QA636_37740.
N-Methylputrescine <=> 1-Methylpyrrolinium. N-Methylputrescine + Oxygen + H+ <=> 1-Methylpyrrolinium + Hydrogen peroxide + Ammonia (R04027, EC 1.4.3.21). Catalysed by primary-amine oxidase: QA636_28675.
Putrescine <=> 4-Aminobutyraldehyde. Putrescine + Pyruvate <=> 4-Aminobutyraldehyde + L-Alanine (R08714, EC 2.6.1.113). Catalysed by putrescine---pyruvate transaminase: QA636_28665.
L-Noradrenaline <=> 3,4-Dihydroxymandelaldehyde. L-Noradrenaline + H2O + Oxygen <=> 3,4-Dihydroxymandelaldehyde + Ammonia + Hydrogen peroxide (R02532, EC 1.4.3.4). Catalysed by monoamine oxidase: QA636_01600, QA636_32635.
3,4-Dihydroxymandelaldehyde <=> L-Adrenaline. L-Adrenaline + H2O + Oxygen <=> 3,4-Dihydroxymandelaldehyde + Methylamine + Hydrogen peroxide (R02919, EC 1.4.3.4). Catalysed by monoamine oxidase: QA636_01600, QA636_32635.
L-Metanephrine <=> 3-Methoxy-4-hydroxyphenylglycolaldehyde. L-Metanephrine + H2O + Oxygen <=> 3-Methoxy-4-hydroxyphenylglycolaldehyde + Hydrogen peroxide + Methylamine (R04894, EC 1.4.3.4). Catalysed by monoamine oxidase: QA636_01600, QA636_32635.
3,4-Dihydroxymandelaldehyde <=> 3,4-Dihydroxyphenylethyleneglycol. 3,4-Dihydroxyphenylethyleneglycol + NAD+ <=> 3,4-Dihydroxymandelaldehyde + NADH + H+ (R04880, EC 1.1.1.1). Catalysed by alcohol dehydrogenase: QA636_01975; S-(hydroxymethyl)glutathione dehydrogenase / alcohol dehydrogenase: QA636_14495, QA636_29345, QA636_40685; alcohol dehydrogenase, propanol-preferring: QA636_24985, QA636_31405.
L-Normetanephrine <=> 3-Methoxy-4-hydroxyphenylglycolaldehyde. L-Normetanephrine + H2O + Oxygen <=> 3-Methoxy-4-hydroxyphenylglycolaldehyde + Ammonia + Hydrogen peroxide (R04893, EC 1.4.3.4). Catalysed by monoamine oxidase: QA636_01600, QA636_32635.
Creatinine <=> Creatine. Creatinine + H2O <=> Creatine (R01884, EC 3.5.2.10). Catalysed by creatinine amidohydrolase: QA636_11810, QA636_41050.
Creatinine <=> N-Methylhydantoin. Creatinine + H2O <=> N-Methylhydantoin + Ammonia (R02922, EC 3.5.4.21). Catalysed by cytosine/creatinine deaminase: QA636_31785.
N-Methylhydantoin <=> N-Carbamoylsarcosine. ATP + N-Methylhydantoin + 2 H2O <=> ADP + Orthophosphate + N-Carbamoylsarcosine (R03187, EC 3.5.2.14). Catalysed by N-methylhydantoinase A: QA636_28225, QA636_31800, QA636_34725, QA636_34860; N-methylhydantoinase B: QA636_28230, QA636_31805, QA636_34720, QA636_34855.
L-Glutamate 5-semialdehyde <=> L-Glutamate. L-Glutamate 5-semialdehyde + NAD+ + H2O <=> L-Glutamate + NADH + H+ (R00245, EC 1.2.1.88). Catalysed by RHH-type transcriptional regulator, proline utilization regulon repressor / proline dehydrogenase / delta 1-pyrroline-5-carboxylate dehydrogenase: putA.
3'-Phosphoadenylyl sulfate <=> Adenylyl sulfate. 3'-Phosphoadenylyl sulfate + H2O <=> Adenylyl sulfate + Orthophosphate (R00508, EC 3.1.3.7). Catalysed by 3'(2'), 5'-bisphosphate nucleotidase: cysQ (QA636_10865).
D-Galactose <=> D-Galactono-1,4-lactone. D-Galactose + NAD+ <=> D-Galactono-1,4-lactone + NADH + H+ (R01094, EC 1.1.1.48). Catalysed by D-galactose 1-dehydrogenase: QA636_09050.
D-Galactose <=> D-Galactono-1,4-lactone. D-Galactose + NADP+ <=> D-Galactono-1,4-lactone + NADPH + H+ (R01097, EC 1.1.1.48). Catalysed by D-galactose 1-dehydrogenase: QA636_09050.
UDP-L-arabinose <=> UDP-L-arabinofuranose (R09009, EC 5.4.99.9). Catalysed by UDP-galactopyranose mutase: glf.
sn-Glycerol 3-phosphate <=> Glycerone phosphate. sn-Glycerol 3-phosphate + NAD+ <=> Glycerone phosphate + NADH + H+ (R00842, EC 1.1.1.94). Catalysed by glycerol-3-phosphate dehydrogenase (NAD(P)+): QA636_01445.
sn-Glycerol 3-phosphate <=> Glycerone phosphate. sn-Glycerol 3-phosphate + NADP+ <=> Glycerone phosphate + NADPH + H+ (R00844, EC 1.1.1.94). Catalysed by glycerol-3-phosphate dehydrogenase (NAD(P)+): QA636_01445.
sn-Glycerol 3-phosphate <=> Glycerol. ATP + Glycerol <=> ADP + sn-Glycerol 3-phosphate (R00847, EC 2.7.1.30). Catalysed by glycerol kinase: glpK (QA636_04465).
sn-Glycerol 3-phosphate <=> Glycerone phosphate. sn-Glycerol 3-phosphate + FAD <=> Glycerone phosphate + FADH2 (R00848, EC 1.1.5.3). Catalysed by glycerol-3-phosphate dehydrogenase: QA636_06395, glpD (QA636_09350).
sn-Glycerol 3-phosphate <=> 1-Acyl-sn-glycerol 3-phosphate. Acyl phosphate + sn-Glycerol 3-phosphate <=> 1-Acyl-sn-glycerol 3-phosphate + Orthophosphate (R12241, EC 2.3.1.275). Catalysed by acyl phosphate:glycerol-3-phosphate acyltransferase: plsY (QA636_18245), plsY (QA636_20405).
1,2-Diacyl-sn-glycerol <=> Phosphatidate. ATP + 1,2-Diacyl-sn-glycerol <=> ADP + Phosphatidate (R02240, EC 2.7.1.107). Catalysed by diacylglycerol kinase (ATP): QA636_26805.
N-Acetyl-D-glucosamine 6-phosphate <=> D-Glucosamine 6-phosphate. N-Acetyl-D-glucosamine 6-phosphate + H2O <=> D-Glucosamine 6-phosphate + Acetate (R02059, EC 3.5.1.25). Catalysed by N-acetylglucosamine-6-phosphate deacetylase: nagA (QA636_14025).
N-Acetyl-D-glucosamine 6-phosphate <=> N-Acetylmuramic acid 6-phosphate. (R)-Lactate + N-Acetyl-D-glucosamine 6-phosphate <=> N-Acetylmuramic acid 6-phosphate + H2O (R08555, EC 4.2.1.126). Catalysed by N-acetylmuramic acid 6-phosphate etherase: QA636_14015.
1-Aminocyclopropane-1-carboxylate <=> 2-Oxobutanoate. 1-Aminocyclopropane-1-carboxylate + H2O <=> 2-Oxobutanoate + Ammonia (R00997, EC 3.5.99.7). Catalysed by 1-aminocyclopropane-1-carboxylate deaminase: QA636_03030.
Pectate <=> D-Galacturonate. Pectate + H2O <=> D-Galacturonate + Pectate (R01982, EC 3.2.1.15). Catalysed by polygalacturonase: QA636_34030.
Ethanolamine <=> Acetaldehyde. Ethanolamine <=> Acetaldehyde + Ammonia (R00749, EC 4.3.1.7). Catalysed by ethanolamine ammonia-lyase large subunit: QA636_30455; ethanolamine ammonia-lyase small subunit: eutC (QA636_30445).
CDP-diacylglycerol <=> Phosphatidylglycerophosphate. CDP-diacylglycerol + sn-Glycerol 3-phosphate <=> CMP + Phosphatidylglycerophosphate (R01801, EC 2.7.8.5). Catalysed by CDP-diacylglycerol---glycerol-3-phosphate 3-phosphatidyltransferase: pgsA (QA636_37035).
CDP-diacylglycerol + Phosphatidylglycerol <=> Cardiolipin. Phosphatidylglycerol + CDP-diacylglycerol <=> Cardiolipin + CMP (R02030, EC 2.7.8.41). Catalysed by cardiolipin synthase (CMP-forming): QA636_24895.
D-Glucose 6-phosphate <=> D-Fructose 6-phosphate (R00771, EC 5.3.1.9). Catalysed by transaldolase / glucose-6-phosphate isomerase: QA636_12515.
D-Ornithine <=> 5-Amino-2-oxopentanoic acid. D-Ornithine + 2-Oxo acid <=> 5-Amino-2-oxopentanoic acid + D-Amino acid (R02459, EC 2.6.1.21). Catalysed by D-alanine transaminase: QA636_37650.
Glutathione <=> Cys-Gly. Glutathione + H2O <=> Cys-Gly + L-Glutamate (R00494, EC 3.4.19.13). Catalysed by gamma-glutamyltranspeptidase / glutathione hydrolase: ggt (QA636_00320), ggt (QA636_01380), QA636_08410, ggt (QA636_09200), QA636_11120, ggt (QA636_26500), QA636_28715, QA636_31065.
Cys-Gly <=> Glycine + L-Cysteine. Cys-Gly + H2O <=> L-Cysteine + Glycine (R00899, EC 3.4.11.1). Catalysed by leucyl aminopeptidase: QA636_24950, QA636_39685.
Glutathione <=> (5-L-Glutamyl)-L-amino acid. Glutathione + L-Amino acid <=> Cys-Gly + (5-L-Glutamyl)-L-amino acid (R01262, EC 2.3.2.2). Catalysed by gamma-glutamyltranspeptidase / glutathione hydrolase: ggt, QA636_08410, QA636_11120, QA636_28715, QA636_31065.
Glutathione <=> R-S-Glutathione. RX + Glutathione <=> Halide + R-S-Glutathione (R03522, EC 2.5.1.18). Catalysed by glutathione S-transferase: QA636_00675, QA636_01355, QA636_03290, QA636_05010, QA636_06735, QA636_06820, QA636_09640, QA636_12710, QA636_17000, QA636_20075, QA636_21370, QA636_23725, QA636_24020, QA636_25315, QA636_25595, QA636_37850, QA636_38280, QA636_38360, QA636_39820, gstA (QA636_39980), QA636_40595.
R-S-Glutathione <=> R-S-Cysteinylglycine. R-S-Glutathione + H2O <=> R-S-Cysteinylglycine + L-Glutamate (R03916, EC 2.3.2.2). Catalysed by gamma-glutamyltranspeptidase / glutathione hydrolase: ggt, QA636_08410, QA636_11120, QA636_28715, QA636_31065.
R-S-Cysteinylglycine <=> S-Substituted L-cysteine. R-S-Cysteinylglycine + H2O <=> S-Substituted L-cysteine + Glycine (R04951, EC 3.4.11.1). Catalysed by leucyl aminopeptidase: QA636_24950, QA636_39685.
Glutathione disulfide <=> Glutathione. 2 Glutathione + NADP+ <=> Glutathione disulfide + NADPH + H+ (R00115, EC 1.8.1.7). Catalysed by glutathione reductase (NADPH): gor (QA636_26840).
Glutathione <=> 5-Oxoproline + Cys-Gly. Glutathione <=> Cys-Gly + 5-Oxoproline (R11861, EC 4.3.2.7). Catalysed by glutathione-specific gamma-glutamylcyclotransferase: QA636_05800.
Glutathione disulfide <=> Glutathione. Hydrogen peroxide + 2 Glutathione <=> Glutathione disulfide + 2 H2O (R00274, EC 1.11.1.9). Catalysed by glutathione peroxidase: QA636_12625, QA636_24785.
Glutathione disulfide <=> Glutathione. 2 Glutathione + ROOH <=> Glutathione disulfide + H2O + ROH (R12578, EC 1.11.1.27). Catalysed by glutaredoxin/glutathione-dependent peroxiredoxin: QA636_39065.
L-Fuculose 1-phosphate <=> Glycerone phosphate. L-Fuculose 1-phosphate <=> Glycerone phosphate + (S)-Lactaldehyde (R02262, EC 4.1.2.17). Catalysed by L-fuculose-phosphate aldolase: QA636_11360.
L-Fucose <=> L-Fucono-1,5-lactone. L-Fucose + NAD+ <=> L-Fucono-1,5-lactone + NADH + H+ (R08926, EC 1.1.1.122). Catalysed by D-threo-aldose 1-dehydrogenase: QA636_08700.
L-Fucono-1,5-lactone <=> L-Fuconate. L-Fucono-1,5-lactone + H2O <=> L-Fuconate (R10689, EC 3.1.1.120). Catalysed by L-fucono-1,5-lactonase: QA636_08705.
Nitroalkane <=> Nitrite. Ethylnitronate + Oxygen + Reduced FMN <=> Acetaldehyde + Nitrite + FMN + H2O (R00025, EC 1.13.12.16). Catalysed by nitronate monooxygenase: QA636_05615, QA636_20490, QA636_20495, QA636_39000, QA636_39020.
Peptide <=> L-Proline. Peptide + H2O <=> L-Proline + Peptide (R00135, EC 3.4.11.5). Catalysed by proline iminopeptidase: pip (QA636_12575).
(R)-Malate <=> Pyruvate. (R)-Malate + NAD+ <=> Pyruvate + CO2 + NADH + H+ (R00215, EC 1.1.1.83). Catalysed by tartrate dehydrogenase/decarboxylase / D-malate dehydrogenase: QA636_30825, QA636_38240.
4-Hydroxy-2-oxoglutarate <=> Glyoxylate. 4-Hydroxy-2-oxoglutarate <=> Pyruvate + Glyoxylate (R00470, EC 4.1.3.42). Catalysed by 2-dehydro-3-deoxyphosphogluconate aldolase / (4S)-4-hydroxy-2-oxoglutarate aldolase: eda.
L-Asparagine <=> L-Aspartate. L-Asparagine + H2O <=> L-Aspartate + Ammonia (R00485, EC 3.5.1.1). Catalysed by L-asparaginase: QA636_06100.
Formamide <=> Ammonia. Formamide + H2O <=> Formate + Ammonia (R00524, EC 3.5.1.49). Catalysed by formamidase: QA636_28900, QA636_31950.
Nitrile <=> Ammonia. Nitrile + 2 H2O <=> Carboxylate + Ammonia (R00540, EC 3.5.5.1). Catalysed by nitrilase: QA636_06465, QA636_20175, QA636_23045, QA636_25770.
L-Asparagine <=> L-Aspartate. ATP + L-Aspartate + L-Glutamine + H2O <=> AMP + Diphosphate + L-Asparagine + L-Glutamate (R00578, EC 6.3.5.4). Catalysed by asparagine synthase (glutamine-hydrolysing): asnB (QA636_02920), asnB (QA636_08290), asnB (QA636_15950), asnB (QA636_15990), asnB (QA636_16035), asnB (QA636_16065).
ITP <=> IMP. ITP + H2O <=> IMP + Diphosphate (R00720, EC 3.6.1.66). Catalysed by XTP/dITP diphosphohydrolase: rdgB; nucleoside triphosphate diphosphatase: mazG.
ITP <=> IDP. ATP + IDP <=> ADP + ITP (R00722, EC 2.7.4.6). Catalysed by nucleoside-diphosphate kinase: ndk.
Ethanol <=> Acetaldehyde. Ethanol + NAD+ <=> Acetaldehyde + NADH + H+ (R00754, EC 1.1.1.1). Catalysed by alcohol dehydrogenase: QA636_01975; S-(hydroxymethyl)glutathione dehydrogenase / alcohol dehydrogenase: QA636_14495, QA636_29345, QA636_40685; alcohol dehydrogenase, propanol-preferring: QA636_24985, QA636_31405.
D-Sorbitol <=> D-Fructose. D-Sorbitol + NAD+ <=> D-Fructose + NADH + H+ (R00875, EC 1.1.1.14). Catalysed by L-iditol 2-dehydrogenase: QA636_15105.
Dolichyl phosphate D-mannose <=> GDP-mannose + Dolichyl phosphate. GDP-mannose + Dolichyl phosphate <=> GDP + Dolichyl phosphate D-mannose (R01009, EC 2.4.1.83). Catalysed by dolichol-phosphate mannosyltransferase: QA636_17820.
D-Ribose <=> D-Ribose 5-phosphate. ATP + D-Ribose <=> ADP + D-Ribose 5-phosphate (R01051, EC 2.7.1.15). Catalysed by ribokinase: rbsK (QA636_31205), QA636_32950.
Histamine <=> L-Histidine. L-Histidine <=> Histamine + CO2 (R01167, EC 4.1.1.22). Catalysed by histidine decarboxylase: QA636_35670.
Butanal <=> Butanoyl-CoA. Butanal + CoA + NAD+ <=> Butanoyl-CoA + NADH + H+ (R01172, EC 1.2.1.10). Catalysed by acetaldehyde dehydrogenase (acetylating): QA636_27485.
O-Acetyl-L-homoserine <=> L-Homocysteine. O-Acetyl-L-homoserine + Hydrogen sulfide <=> L-Homocysteine + Acetate (R01287, EC 2.5.1.49). Catalysed by O-acetylhomoserine (thiol)-lyase: QA636_08635, QA636_21185, QA636_31660, QA636_33350.
Phenyllactate <=> Phenylpyruvate. Phenyllactate + NAD+ <=> Phenylpyruvate + NADH + H+ (R01370, EC 1.1.1.237). Catalysed by hydroxycarboxylate dehydrogenase B: QA636_30500.
Phenyllactate <=> Phenylpyruvate. Phenyllactate + NADP+ <=> Phenylpyruvate + NADPH + H+ (R01371, EC 1.1.1.237). Catalysed by hydroxycarboxylate dehydrogenase B: QA636_30500.
Acyl-[acyl-carrier protein] <=> trans-2,3-Dehydroacyl-[acyl-carrier protein]. Acyl-[acyl-carrier protein] + NADP+ <=> trans-2,3-Dehydroacyl-[acyl-carrier protein] + NADPH + H+ (R01404, EC 1.3.1.10). Catalysed by enoyl-[acyl-carrier protein] reductase I: fabI.
5-Methylcytosine <=> Thymine. 5-Methylcytosine + H2O <=> Thymine + Ammonia (R01411, EC 3.5.4.1). Catalysed by cytosine/creatinine deaminase: QA636_31785.
D-Xylose <=> D-Xylonolactone. D-Xylose + NAD+ <=> D-Xylonolactone + NADH + H+ (R01429, EC 1.1.1.175). Catalysed by D-xylose 1-dehydrogenase: QA636_08510.
D-Xylonate <=> 2-Dehydro-3-deoxy-D-xylonate. D-Xylonate <=> 2-Dehydro-3-deoxy-D-xylonate + H2O (R02429, EC 4.2.1.82). Catalysed by xylonate dehydratase: QA636_26385.
Cob(I)alamin <=> Cobamide coenzyme. ATP + Cob(I)alamin <=> Triphosphate + Cobamide coenzyme (R01492, EC 2.5.1.17). Catalysed by cob(I)alamin adenosyltransferase: QA636_05655; cob(I)alamin adenosyltransferase: cobO.
Deoxycytidine <=> dCMP. dCMP + H2O <=> Deoxycytidine + Orthophosphate (R01664, EC 3.1.3.5, 3.1.3.89). Catalysed by 5'-nucleotidase: QA636_32275; 5'/3'-nucleotidase: surE; 5'-nucleotidase: QA636_12855.
Butanoic acid <=> Butanoyl-CoA. Butanoyl-CoA + Acetate <=> Butanoic acid + Acetyl-CoA (R01179, EC 2.8.3.8). Catalysed by acetate CoA/acetoacetate CoA-transferase alpha subunit: QA636_15295; acetate CoA/acetoacetate CoA-transferase beta subunit: QA636_15290.
Pyridoxal <=> Pyridoxamine. Pyridoxamine + H2O + Oxygen <=> Pyridoxal + Ammonia + Hydrogen peroxide (R01710, EC 1.4.3.5). Catalysed by pyridoxamine 5'-phosphate oxidase: pdxH.
Pyridoxal <=> Pyridoxine. Pyridoxine + Oxygen <=> Pyridoxal + Hydrogen peroxide (R01711, EC 1.4.3.5). Catalysed by pyridoxamine 5'-phosphate oxidase: pdxH.
(R)-S-Lactoylglutathione <=> (R)-Lactate. (R)-S-Lactoylglutathione + H2O <=> Glutathione + (R)-Lactate (R01736, EC 3.1.2.6). Catalysed by hydroxyacylglutathione hydrolase: gloB (QA636_41915), QA636_42295.
O-Acetyl-L-homoserine <=> L-Homoserine. Acetyl-CoA + L-Homoserine <=> CoA + O-Acetyl-L-homoserine (R01776, EC 2.3.1.31). Catalysed by homoserine O-acetyltransferase/O-succinyltransferase: QA636_05855, QA636_06595, QA636_09030, QA636_09850, QA636_28805.
D-Glucosamine <=> D-Glucosamine 6-phosphate. ATP + D-Glucosamine <=> ADP + D-Glucosamine 6-phosphate (R01961, EC 2.7.1.8). Catalysed by glucosamine kinase: QA636_14020.
O-Acetyl-L-homoserine <=> L-Homocysteine. O-Acetyl-L-homoserine + Thiosulfate + Thioredoxin + H+ <=> L-Homocysteine + Sulfite + Thioredoxin disulfide + Acetate (R02026). Catalysed by O-acetylhomoserine (thiol)-lyase: QA636_08635, QA636_21185, QA636_31660, QA636_33350.
Imidazole-4-acetaldehyde <=> Imidazole-4-acetate. Imidazole-4-acetaldehyde + NAD+ + H2O <=> Imidazole-4-acetate + NADH + H+ (R04065, EC 1.2.1.3). Catalysed by aldehyde dehydrogenase (NAD+): QA636_31260, QA636_31330, QA636_32960, QA636_34970, QA636_37740.
N-Methylhistamine <=> Methylimidazole acetaldehyde. N-Methylhistamine + H2O + Oxygen <=> Methylimidazole acetaldehyde + Ammonia + Hydrogen peroxide (R04674, EC 1.4.3.4). Catalysed by monoamine oxidase: QA636_01600, QA636_32635.
Nicotinamide-beta-riboside <=> Nicotinamide D-ribonucleotide. Nicotinamide D-ribonucleotide + H2O <=> Nicotinamide-beta-riboside + Orthophosphate (R02323, EC 3.1.3.5). Catalysed by 5'-nucleotidase: QA636_32275; 5'/3'-nucleotidase: surE.
Nicotinamide D-ribonucleotide <=> NAD+. NAD+ + H2O <=> AMP + Nicotinamide D-ribonucleotide (R00103, EC 3.6.1.22, 3.6.1.9). Catalysed by NAD+ diphosphatase: nudC; nucleoside triphosphate diphosphatase: mazG.
Nicotinamide D-ribonucleotide <=> NAD+. ATP + Nicotinamide D-ribonucleotide <=> Diphosphate + NAD+ (R00137, EC 2.7.7.18). Catalysed by nicotinate-nucleotide adenylyltransferase: QA636_02255.
Nicotinamide D-ribonucleotide <=> Nicotinate D-ribonucleotide. Nicotinamide D-ribonucleotide + H2O <=> Nicotinate D-ribonucleotide + Ammonia (R02322, EC 3.5.1.42). Catalysed by nicotinamide-nucleotide amidase: QA636_22350.
2-Dehydro-3-deoxy-L-rhamnonate <=> 2,4-Diketo-3-deoxy-L-fuconate. 2-Dehydro-3-deoxy-L-rhamnonate + NAD+ <=> 2,4-Diketo-3-deoxy-L-fuconate + NADH + H+ (R11339, EC 1.1.1.401). Catalysed by 2-dehydro-3-deoxy-L-rhamnonate dehydrogenase (NAD+): QA636_26395.
Deoxyuridine <=> dUMP. dUMP + H2O <=> Deoxyuridine + Orthophosphate (R02102, EC 3.1.3.5, 3.1.3.89). Catalysed by 5'-nucleotidase: QA636_32275; 5'/3'-nucleotidase: surE; 5'-nucleotidase: QA636_12855.
(R)-Lactaldehyde <=> Methylglyoxal. (R)-Lactaldehyde + NAD+ <=> Methylglyoxal + NADH + H+ (R02527, EC 1.1.1.79). Catalysed by glyoxylate/hydroxypyruvate reductase: QA636_38345.
(R)-S-Lactoylglutathione <=> Methylglyoxal. (R)-S-Lactoylglutathione <=> Glutathione + Methylglyoxal (R02530, EC 4.4.1.5). Catalysed by lactoylglutathione lyase: QA636_23715, QA636_37120.
beta-D-Fructose 6-phosphate <=> alpha-D-Glucose 6-phosphate. alpha-D-Glucose 6-phosphate <=> beta-D-Fructose 6-phosphate (R02740, EC 5.3.1.9). Catalysed by transaldolase / glucose-6-phosphate isomerase: QA636_12515.
2-Deoxy-D-ribose 5-phosphate <=> D-Glyceraldehyde 3-phosphate. 2-Deoxy-D-ribose 5-phosphate <=> D-Glyceraldehyde 3-phosphate + Acetaldehyde (R01066, EC 4.1.2.4). Catalysed by deoxyribose-phosphate aldolase: deoC (QA636_32965).
2-Deoxy-D-ribose 5-phosphate <=> Deoxyribose. 2-Deoxy-D-ribose 5-phosphate + ADP <=> Deoxyribose + ATP (R02750, EC 2.7.1.15). Catalysed by ribokinase: rbsK, QA636_32950.
3-Oxoacyl-[acyl-carrier protein] <=> (3R)-3-Hydroxyacyl-[acyl-carrier protein]. (3R)-3-Hydroxyacyl-[acyl-carrier protein] + NADP+ <=> 3-Oxoacyl-[acyl-carrier protein] + NADPH + H+ (R02767, EC 1.1.1.100). Catalysed by 3-oxoacyl-[acyl-carrier protein] reductase: QA636_06030, fabG, QA636_26665, QA636_28640, QA636_31880, QA636_32020, QA636_34365, QA636_35250, QA636_38545, QA636_39220, QA636_39225.
(3R)-3-Hydroxyacyl-[acyl-carrier protein] <=> trans-2,3-Dehydroacyl-[acyl-carrier protein]. (3R)-3-Hydroxyacyl-[acyl-carrier protein] <=> trans-2,3-Dehydroacyl-[acyl-carrier protein] + H2O (R10208, EC 4.2.1.59). Catalysed by 3-hydroxyacyl-[acyl-carrier protein] dehydratase / trans-2-decenoyl-[acyl-carrier protein] isomerase: fabA; 3-hydroxyacyl-[acyl-carrier-protein] dehydratase: fabZ, QA636_26570.
UDP-N-acetylmuramoyl-L-alanine <=> UDP-N-acetylmuramoyl-L-alanyl-D-glutamate. ATP + UDP-N-acetylmuramoyl-L-alanine + D-Glutamate <=> ADP + Orthophosphate + UDP-N-acetylmuramoyl-L-alanyl-D-glutamate (R02783, EC 6.3.2.9). Catalysed by UDP-N-acetylmuramoylalanine--D-glutamate ligase: murD (QA636_13275).
UDP-N-acetylmuramoyl-L-alanyl-gamma-D-glutamyl-L-lysine <=> UDPMurNAc(oyl-L-Ala-D-gamma-Glu-L-Lys-D-Ala-D-Ala). ATP + UDP-N-acetylmuramoyl-L-alanyl-gamma-D-glutamyl-L-lysine + D-Alanyl-D-alanine <=> ADP + Orthophosphate + UDPMurNAc(oyl-L-Ala-D-gamma-Glu-L-Lys-D-Ala-D-Ala) (R04573, EC 6.3.2.10). Catalysed by UDP-N-acetylmuramoyl-tripeptide--D-alanyl-D-alanine ligase: QA636_13265.
